SRR9205807.asm1 (Gibbons-Lab/2021_microbiome_course_data): Amino acids and related molecules
Organism: an organism or community that the file does not name
13 reactions and 12 genes.
The model file names no subsystems; reactions are grouped by the subsystem or pathway that their identifiers have in BiGG, VMH, KEGG or MetaCyc, so a group may be only a fragment of its pathway.

reaction | equation | compartment | EC | gene rule | PMID
Dihydroxy acid dehydratase  2 3 dihydroxy 3 methylpentanoate | (R)-2,3-Dihydroxy-3-methylpentanoate → R 2 Oxo 3 methylpentanoate + H2O | cytosol | - | k141_44_31 | -
Isoleucine dehydrogenase | H2O + L-Isoleucine + Nicotinamide adenine dinucleotide ⇌ R 2 Oxo 3 methylpentanoate + H+ + Nicotinamide adenine dinucleotide - reduced + Ammonium | cytosol | 1.4.1.20, 1.4.1.9 | - | -
Imidazole glycerol 3 phosphate synthase | L-Glutamine + 5-[(5-phospho-1-deoxyribulos-1-ylamino)methylideneamino]-1-(5-phosphoribosyl)imidazole-4-carboxamide → 5-Amino-1-(5-Phospho-D-ribosyl)imidazole-4-carboxamide + D-erythro-1-(Imidazol-4-yl)glycerol 3-phosphate + L-Glutamate + H+ | cytosol | 2.4.2.-, 4.1.3.- | k141_40_34 or (k141_40_32 and k141_40_34) | -
Imidazoleglycerol phosphate dehydratase | D-erythro-1-(Imidazol-4-yl)glycerol 3-phosphate → H2O + 3-(Imidazol-4-yl)-2-oxopropyl phosphate | cytosol | 4.2.1.19 | k141_40_31 | -
Histidinol phosphate transaminase | L-Glutamate + 3-(Imidazol-4-yl)-2-oxopropyl phosphate ⇌ 2-Oxoglutarate + L-Histidinol phosphate | cytosol | 2.6.1.9 | k141_40_30 | -
Ornithine transaminase | 2-Oxoglutarate + L Ornithine → L-Glutamate 5-semialdehyde + L-Glutamate | cytosol | 2.6.1.13 | k141_62_134 | -
Imidazolonepropionase | 4-Imidazolone-5-propanoate + H2O → N-Formimidoyl-L-glutamate | cytosol | 3.5.2.7 | k141_27_16 | -
Ornithine carbamoyltransferase | Carbamoyl phosphate + L Ornithine ⇌ L-Citrulline + H+ + Phosphate | cytosol | 2.1.3.3 | k141_11_3 | -
Phosphoribosyl AMP cyclohydrolase | H2O + 1-(5-Phosphoribosyl)-AMP → 1-(5-Phosphoribosyl)-5-[(5-phosphoribosylamino)methylideneamino]imidazole-4-carboxamide | cytosol | 3.5.4.19 | k141_40_35 | -
Tryptophanase  L cysteine | L-Cysteine + H2O → Hydrogen sulfide + Ammonium + Pyruvate | cytosol | 4.4.1.1, 4.4.1.28, 4.4.1.8 | k141_58_125 | -
2 keto 4 methylthiobutyrate transamination | 2-keto-4-methylthiobutyrate + L-Aspartate → L-Methionine + Oxaloacetate | cytosol | - | k141_27_40 | -
L methionine S oxide reductase  H2O2 | Hydrogen peroxide + L-Methionine → H2O + L Methionine S oxide | cytosol | - | k141_27_17 | -
L methionine S oxide reductase  trdrd | L Methionine S oxide + Reduced thioredoxin → H2O + L-Methionine + Oxidized thioredoxin | cytosol | 1.8.4.13, 1.8.4.14 | k141_27_17 | -

Genes: k141_44_31, k141_40_30, k141_40_34, k141_40_32, k141_40_31, k141_27_16, k141_27_17, k141_11_3, k141_62_134, k141_40_35, k141_58_125, k141_27_40